Sorghum_bicolor_SEED_model (dengxiao01/model_contorl): Phenylalanine metabolism
Organism: Sorghum bicolor
7 reactions and 17 genes.
The model file names no subsystems; reactions are grouped by the subsystem or pathway that their identifiers have in BiGG, VMH, KEGG or MetaCyc, so a group may be only a fragment of its pathway.

reaction | equation | compartment | EC | gene rule | PMID
rxn00493_c0: L-Phenylalanine:2-oxoglutarate aminotransferase | 2-Oxoglutarate + L-Phenylalanine ⇌ L-Glutamate + Phenylpyruvate | cytosol_0 | 2.6.1.1, 2.6.1.5, 2.6.1.57 | Sobic.009G149400.1 or Sobic.003G370800.1 or Sobic.004G104700.1 or Sobic.004G331700.1 or Sobic.003G303300.1 | -
rxn00493_d0: L-Phenylalanine:2-oxoglutarate aminotransferase | 2-Oxoglutarate + L-Phenylalanine ⇌ L-Glutamate + Phenylpyruvate | stroma_0 | 2.6.1.1, 2.6.1.5, 2.6.1.57 | Sobic.009G149400.1 or Sobic.003G370800.1 or Sobic.004G104700.1 or Sobic.004G331700.1 or Sobic.003G303300.1 | -
rxn00493_m0: L-Phenylalanine:2-oxoglutarate aminotransferase | 2-Oxoglutarate + L-Phenylalanine ⇌ L-Glutamate + Phenylpyruvate | mitochondria_0 | 2.6.1.1, 2.6.1.5, 2.6.1.57 | Sobic.009G149400.1 or Sobic.003G370800.1 or Sobic.004G104700.1 or Sobic.004G331700.1 or Sobic.003G303300.1 | -
rxn00493_x0: L-Phenylalanine:2-oxoglutarate aminotransferase | 2-Oxoglutarate + L-Phenylalanine ⇌ L-Glutamate + Phenylpyruvate | peroxisome_0 | 2.6.1.1, 2.6.1.5, 2.6.1.57 | Sobic.009G149400.1 or Sobic.003G370800.1 or Sobic.004G104700.1 or Sobic.004G331700.1 or Sobic.003G303300.1 | -
rxn00495_c0: L phenylalanine ammonia lyase trans cinnamate forming | L-Phenylalanine → NH3 + (E)-Cinnamate | cytosol_0 | 4.3.1.24, 4.3.1.25, 4.3.1.5 | Sobic.006G148900.1 or Sobic.004G220500.1 or Sobic.004G220400.1 or Sobic.004G220600.1 or Sobic.006G148800.1 or Sobic.004G220700.1 or Sobic.004G220300.1 or Sobic.001G160500.1 | -
rxn01612_c0: trans-Cinnamate,NADPH:oxygen oxidoreductase (2-hydroxylating) | NADPH + O2 + H+ + (E)-Cinnamate → H2O + NADP + trans-2-Hydroxycinnamate | cytosol_0 | 1.14.13.14 | unknown gene | -
rxn01426_c0: S-Adenosyl-L-methionine:caffeoyl-CoA 3-O-methyltransferase | S-Adenosyl-L-methionine + Caffeoyl-CoA ⇌ S-Adenosyl-homocysteine + H+ + Feruloyl-CoA | cytosol_0 | 2.1.1.104 | Sobic.002G242300.1 or Sobic.010G052200.1 or Sobic.007G218800.1 or Sobic.007G218700.1 | -

Genes: Sobic.009G149400.1, Sobic.003G370800.1, Sobic.004G104700.1, Sobic.004G331700.1, Sobic.003G303300.1, Sobic.006G148900.1, Sobic.004G220500.1, Sobic.004G220400.1, Sobic.004G220600.1, Sobic.006G148800.1, Sobic.004G220700.1, Sobic.004G220300.1, Sobic.001G160500.1, Sobic.002G242300.1, Sobic.010G052200.1, Sobic.007G218800.1, Sobic.007G218700.1